One subsystem of Lactobacillus rhamnosus strain 40f (Tjmoutinho/Lactobacillus), a genome-scale metabolic model of Lacticaseibacillus rhamnosus: 18 reactions and 25 genes.
The model file names no subsystems; reactions are grouped by the subsystem or pathway that their identifiers have in BiGG, VMH, KEGG or MetaCyc, so a group may be only a fragment of its pathway.

- NAD + beta-D-Glucose <=> NADH + H+ + Gluconolactone in the cytosol. beta-D-Glucose:NAD+ 1-oxoreductase (EC 1.1.1.118, 1.1.1.47), encoded by 47715__SBML_DOTcSBML_DOT__peg_._165 or 47715__SBML_DOTcSBML_DOT__peg_._165.
- NADP + beta-D-Glucose <=> NADPH + H+ + Gluconolactone in the cytosol. beta-D-Glucose:NADP+ 1-oxoreductase (EC 1.1.1.119, 1.1.1.47), encoded by 47715__SBML_DOTcSBML_DOT__peg_._165 or 47715__SBML_DOTcSBML_DOT__peg_._165.
- ATP + D-Ribose <=> ADP + H+ + ribose-5-phosphate in the cytosol. ATP:D-ribose 5-phosphotransferase (EC 2.7.1.15), encoded by 47715__SBML_DOTcSBML_DOT__peg_._3296.
- ATP + ribose-5-phosphate <=> AMP + H+ + PRPP in the cytosol. ATP:D-ribose-5-phosphate diphosphotransferase (EC 2.7.6.1), encoded by 47715__SBML_DOTcSBML_DOT__peg_._1177 or 47715__SBML_DOTcSBML_DOT__peg_._2284.
- Ribose 1-phosphate <=> ribose-5-phosphate in the cytosol. D-Ribose 1,5-phosphomutase (EC 5.4.2.2, 5.4.2.7), encoded by (47715__SBML_DOTcSBML_DOT__peg_._2588 or 47715__SBML_DOTcSBML_DOT__peg_._2836) or 47715__SBML_DOTcSBML_DOT__peg_._546.
- ATP + 2-keto-3-deoxygluconate <=> ADP + H+ + 2-Keto-3-deoxy-6-phosphogluconate in the cytosol. ATP:2-dehydro-3-deoxy-D-gluconate 6-phosphotransferase (EC 2.7.1.178, 2.7.1.45), encoded by 47715__SBML_DOTcSBML_DOT__peg_._2929 or 47715__SBML_DOTcSBML_DOT__peg_._885.
- 2-Keto-3-deoxy-6-phosphogluconate <=> Pyruvate + Glyceraldehyde3-phosphate in the cytosol. 2-dehydro-3-deoxy-D-gluconate-6-phosphate D-glyceraldehyde-3-phosphate-lyase (EC 4.1.2.-, 4.1.2.14), encoded by (47715__SBML_DOTcSBML_DOT__peg_._1304 or 47715__SBML_DOTcSBML_DOT__peg_._1305 or 47715__SBML_DOTcSBML_DOT__peg_._830 or 47715__SBML_DOTcSBML_DOT__peg_._838) and (47715__SBML_DOTcSBML_DOT__peg_._1304 or 47715__SBML_DOTcSBML_DOT__peg_._838).
- Glyceraldehyde3-phosphate + Sedoheptulose7-phosphate <=> D-fructose-6-phosphate + D-Erythrose4-phosphate in the cytosol. sedoheptulose-7-phosphate:D-glyceraldehyde-3-phosphate glyceronetransferase (EC 2.2.1.2), encoded by 47715__SBML_DOTcSBML_DOT__peg_._1036.
- deoxyribose-5-phosphate <=> Acetaldehyde + Glyceraldehyde3-phosphate in the cytosol. 2-deoxy-D-ribose-5-phosphate acetaldehyde-lyase (D-glyceraldehyde-3-phosphate-forming) (EC 4.1.2.4), encoded by 47715__SBML_DOTcSBML_DOT__peg_._2587 or 47715__SBML_DOTcSBML_DOT__peg_._2634.
- ATP + Glycerate <=> ADP + H+ + 2-Phospho-D-glycerate in the cytosol. ATP:(R)-glycerate 2-phosphotransferase (EC 2.7.1.-, 2.7.1.165, 2.7.1.31), encoded by 47715__SBML_DOTcSBML_DOT__peg_._1709.
- deoxyribose-1-phosphate <=> deoxyribose-5-phosphate in the cytosol. 2-Deoxy-D-ribose 1-phosphate 1,5-phosphomutase (EC 5.4.2.7), encoded by 47715__SBML_DOTcSBML_DOT__peg_._2588 or 47715__SBML_DOTcSBML_DOT__peg_._2836.
- ADP + H+ + deoxyribose-5-phosphate <=> ATP + Thyminose in the cytosol. Deoxyribokinase (EC 2.7.1.15), encoded by 47715__SBML_DOTcSBML_DOT__peg_._3296.
- ATP + GLCN <=> ADP + H+ + 6-Phospho-D-gluconate in the cytosol. ATP:D-Gluconate 6-phosphotransferase (EC 2.7.1.12), encoded by 47715__SBML_DOTcSBML_DOT__peg_._1915 or 47715__SBML_DOTcSBML_DOT__peg_._1915.
- NADP + 6-Phospho-D-gluconate => NADPH + CO2 + D-Ribulose5-phosphate in the cytosol. 6-Phospho-D-gluconate:NADP+ 2-oxidoreductase (decarboxylating) (EC 1.1.1.351, 1.1.1.44), encoded by 47715__SBML_DOTcSBML_DOT__peg_._1914 or 47715__SBML_DOTcSBML_DOT__peg_._400.
- D-Ribulose5-phosphate <=> D-Xylulose5-phosphate in the cytosol. D-Ribulose-5-phosphate 3-epimerase (EC 5.1.3.1), encoded by 47715__SBML_DOTcSBML_DOT__peg_._334 or 47715__SBML_DOTcSBML_DOT__peg_._781.
- Phosphate + D-Xylulose5-phosphate => H2O + Glyceraldehyde3-phosphate + Acetylphosphate in the cytosol. D-Xylulose 5-phosphate D-glyceraldehyde-3-phosphate-lyase (adding phosphate; acetyl-phosphate-forming) (EC 4.1.2.22, 4.1.2.9), encoded by 47715__SBML_DOTcSBML_DOT__peg_._678.
- NADP + beta-D-Glucose 6-phosphate <=> NADPH + H+ + 6-phospho-D-glucono-1-5-lactone in the cytosol. beta-D-Glucose-6-phosphate:NADP+ 1-oxoreductase (EC 1.1.1.49), encoded by 47715__SBML_DOTcSBML_DOT__peg_._970.
- H2O + 6-phospho-D-glucono-1-5-lactone => H+ + 6-Phospho-D-gluconate in the cytosol. 6-Phospho-D-glucono-1,5-lactone lactonohydrolase (EC 3.1.1.31), encoded by 47715__SBML_DOTcSBML_DOT__peg_._634.

Genes: 47715__SBML_DOTcSBML_DOT__peg_._165, 47715__SBML_DOTcSBML_DOT__peg_._1304, 47715__SBML_DOTcSBML_DOT__peg_._1305, 47715__SBML_DOTcSBML_DOT__peg_._830, 47715__SBML_DOTcSBML_DOT__peg_._838, 47715__SBML_DOTcSBML_DOT__peg_._3296, 47715__SBML_DOTcSBML_DOT__peg_._2929, 47715__SBML_DOTcSBML_DOT__peg_._885, 47715__SBML_DOTcSBML_DOT__peg_._334, 47715__SBML_DOTcSBML_DOT__peg_._781, 47715__SBML_DOTcSBML_DOT__peg_._1709, 47715__SBML_DOTcSBML_DOT__peg_._634, 47715__SBML_DOTcSBML_DOT__peg_._1036, 47715__SBML_DOTcSBML_DOT__peg_._2588, 47715__SBML_DOTcSBML_DOT__peg_._2836, 47715__SBML_DOTcSBML_DOT__peg_._2587, 47715__SBML_DOTcSBML_DOT__peg_._2634, 47715__SBML_DOTcSBML_DOT__peg_._1177, 47715__SBML_DOTcSBML_DOT__peg_._2284, 47715__SBML_DOTcSBML_DOT__peg_._1914, 47715__SBML_DOTcSBML_DOT__peg_._400, 47715__SBML_DOTcSBML_DOT__peg_._678, 47715__SBML_DOTcSBML_DOT__peg_._1915, 47715__SBML_DOTcSBML_DOT__peg_._970, 47715__SBML_DOTcSBML_DOT__peg_._546

Subsystem: Pentose phosphate pathway